Achromobacter xylosoxidans GCA_022488515.1 (cristalzucsd/Achromobacter_xylosoxidans): Nucleotide Salvage Pathway
Organism: Achromobacter xylosoxidans
126 reactions and 59 genes.
The model file names no subsystems; reactions are grouped by the subsystem or pathway that their identifiers have in BiGG, VMH, KEGG or MetaCyc, so a group may be only a fragment of its pathway.

1. Nucleoside diphosphatase  GDP, EC 3.6.1.6, 3.6.1.5, 3.6.1.42
   GDP + H2O -> H+ + Phosphate + GMP  (cytoplasm)

2. 5'-nucleotidase (GMP), EC 3.1.3.5
   GMP + H2O -> Phosphate + Guanosine  (cytoplasm)
   Genes: G_MCH4571656__46__1 [MCH4571656.1] or G_MCH4572457__46__1 [MCH4572457.1]

3. Guanosine kinase, EC 2.7.1.73
   ATP + Guanosine -> H+ + ADP + GMP  (cytoplasm)

4. Guanylate kinase (GMP:ATP), EC 2.7.4.8
   ATP + GMP <-> ADP + GDP  (cytoplasm)
   Genes: G_MCH4574154__46__1 [MCH4574154.1]

5. Nucleoside diphosphatase  UDP, EC 3.6.1.6, 3.6.1.5, 3.1.3.2, 3.6.1.9
   H2O + UDP -> H+ + UMP + Phosphate  (cytoplasm)
   Genes: G_MCH4576180__46__1 [MCH4576180.1] or G_MCH4577087__46__1 [MCH4577087.1]

6. 5'-nucleotidase (UMP), EC 3.1.3.5
   UMP + H2O -> Phosphate + Uridine  (cytoplasm)
   Genes: G_MCH4571656__46__1 [MCH4571656.1] or G_MCH4572457__46__1 [MCH4572457.1]

7. Pyrimidine-nucleoside phosphorylase (uracil), EC 2.4.2.3, 2.4.2.2
   Phosphate + Uridine <-> Alpha-D-Ribose 1-phosphate + Uracil  (cytoplasm)

8. Purine-nucleoside phosphorylase (Adenosine), EC 2.4.2.1
   Phosphate + Adenosine <-> Alpha-D-Ribose 1-phosphate + Adenine  (cytoplasm)

9. Purine-nucleoside phosphorylase (Deoxyadenosine), EC 2.4.2.1
   Phosphate + Deoxyadenosine <-> 2-Deoxy-D-ribose 1-phosphate + Adenine  (cytoplasm)

10. Deoxyuridine phosphorylase, EC 2.4.2.3, 2.4.2.1, 2.4.2.4, 2.4.2.2
   Deoxyuridine + Phosphate <-> 2-Deoxy-D-ribose 1-phosphate + Uracil  (cytoplasm)

11. Thymidine phosphorylase, EC 2.4.2.4, 2.4.2.2
   Phosphate + Thymidine <-> 2-Deoxy-D-ribose 1-phosphate + Thymine  (cytoplasm)

12. Uracil phosphoribosyltransferase, EC 2.4.2.9
   Uracil + 5-Phospho-alpha-D-ribose 1-diphosphate -> UMP + Diphosphate  (cytoplasm)
   Genes: G_MCH4572772__46__1 [MCH4572772.1]

13. UMP kinase, EC 2.7.4.4, 2.7.4.22, 2.7.4.14
   UMP + ATP <-> ADP + UDP  (cytoplasm)
   Genes: G_MCH4577065__46__1 [MCH4577065.1]

14. Dihydrouracil dehydrogenase (NAD), EC 1.3.1.1
   NAD+ + 5,6-dihydrouracil <-> H+ + Uracil + NADH  (cytoplasm)
   Genes: G_MCH4574306__46__1 [MCH4574306.1]

15. Pyrimidine oxygenase
   H+ + O2 + Uracil + NADH -> Ureidoacrylate peracid + NAD+  (cytoplasm)
   Genes: G_MCH4574552__46__1 [MCH4574552.1]

16. Adenine phosphoribosyltransferase, EC 2.4.2.8, 2.4.2.7
   5-Phospho-alpha-D-ribose 1-diphosphate + Adenine -> Diphosphate + AMP  (cytoplasm)
   Genes: G_MCH4575142__46__1 [MCH4575142.1]

17. Adenine deaminase, EC 3.5.4.2
   H+ + H2O + Adenine -> Ammonium + Hypoxanthine  (cytoplasm)

18. Hypoxanthine phosphoribosyltransferase (Hypoxanthine), EC 2.4.2.8
   5-Phospho-alpha-D-ribose 1-diphosphate + Hypoxanthine -> IMP + Diphosphate  (cytoplasm)

19. 5'-nucleotidase (IMP), EC 3.1.3.5, 3.1.3.99
   IMP + H2O -> Phosphate + Inosine  (cytoplasm)
   Genes: G_MCH4571656__46__1 [MCH4571656.1] or G_MCH4572457__46__1 [MCH4572457.1]

20. Purine-nucleoside phosphorylase (Inosine), EC 2.4.2.15, 2.4.2.1
   Phosphate + Inosine <-> Alpha-D-Ribose 1-phosphate + Hypoxanthine  (cytoplasm)

21. Hypoxanthine dehydrogenase, EC 1.17.1.4
   NAD+ + H2O + Hypoxanthine -> H+ + Xanthine + NADH  (cytoplasm)
   Genes: G_MCH4572672__46__1 [MCH4572672.1]

22. Xanthine phosphoribosyltransferase, EC 2.4.2.8, 2.4.2.22
   Xanthine + 5-Phospho-alpha-D-ribose 1-diphosphate -> Diphosphate + Xanthosine 5'-phosphate  (cytoplasm)
   Genes: G_MCH4575698__46__1 [MCH4575698.1]

23. 5'-nucleotidase (XMP), EC 3.1.3.5
   Xanthosine 5'-phosphate + H2O -> Xanthosine + Phosphate  (cytoplasm)
   Genes: G_MCH4571656__46__1 [MCH4571656.1] or G_MCH4572457__46__1 [MCH4572457.1]

24. Xanthine dehydrogenase, EC 1.17.1.4
   Xanthine + NAD+ + H2O -> H+ + NADH + Urate  (cytoplasm)
   Genes: G_MCH4572672__46__1 [MCH4572672.1]

25. Insosine kinase, EC 2.7.1.73
   ATP + Inosine -> H+ + IMP + ADP  (cytoplasm)

26. Uridine kinase  ATPUridine, EC 2.7.1.48, 2.7.1.213
   ATP + Uridine -> H+ + UMP + ADP  (cytoplasm)

27. Nucleoside triphosphate tripolyhydrolase
   H2O + GTP -> Inorganic triphosphate + Guanosine  (cytoplasm)
   Genes: G_MCH4574935__46__1 [MCH4574935.1]

28. Ribonucleoside-diphosphate reductase (ADP), EC 1.17.4.1
   ADP + Reduced thioredoxin -> DADP + Oxidized thioredoxin + H2O  (cytoplasm)
   Genes: G_MCH4575491__46__1 [MCH4575491.1] and G_MCH4575490__46__1 [MCH4575490.1]

29. Nucleoside-diphosphate kinase (ATP:dADP), EC 2.7.4.6
   DADP + ATP <-> ADP + DATP  (cytoplasm)
   Genes: G_MCH4574741__46__1 [MCH4574741.1]

30. DATP amine hydrolysis (spontaneous)
   H+ + DATP + H2O -> Ammonium + DITP(4-)  (cytoplasm)
   Genes: none (spontaneous)

31. Nucleoside triphosphate pyrophosphorylase (ditp), EC 3.6.1.66, 3.6.1.-
   DITP(4-) + H2O -> H+ + DIMP C10H12N4O7P + Diphosphate  (cytoplasm)
   Genes: G_MCH4574713__46__1 [MCH4574713.1]

32. 5'-nucleotidase (dIMP)
   DIMP C10H12N4O7P + H2O -> Phosphate + Deoxyinosine  (cytoplasm)
   Genes: G_MCH4572457__46__1 [MCH4572457.1]

33. Nucleoside triphosphate pyrophosphorylase (datp), EC 3.6.1.19, 3.6.1.9
   DATP + H2O -> H+ + Diphosphate + DAMP  (cytoplasm)
   Genes: G_MCH4577087__46__1 [MCH4577087.1]

34. 5'-nucleotidase (dAMP), EC 3.1.3.5, 3.1.3.89
   H2O + DAMP -> Phosphate + Deoxyadenosine  (cytoplasm)
   Genes: G_MCH4572457__46__1 [MCH4572457.1]

35. Deoxyadenosine deaminase, EC 3.5.4.4
   H+ + Deoxyadenosine + H2O -> Ammonium + Deoxyinosine  (cytoplasm)
   Genes: G_MCH4572980__46__1 [MCH4572980.1]

36. Deoxyadenylate kinase, EC 2.7.4.11, 2.7.4.13, 2.7.4.3
   ATP + DAMP <-> DADP + ADP  (cytoplasm)
   Genes: G_MCH4571717__46__1 [MCH4571717.1]

37. Ribonucleoside-diphosphate reductase (UDP), EC 1.17.4.1
   Reduced thioredoxin + UDP -> DUDP + Oxidized thioredoxin + H2O  (cytoplasm)
   Genes: G_MCH4575491__46__1 [MCH4575491.1] and G_MCH4575490__46__1 [MCH4575490.1]

38. Nucleoside-diphosphate kinase (ATP:dUDP), EC 2.7.4.6
   DUDP + ATP <-> DUTP + ADP  (cytoplasm)
   Genes: G_MCH4574741__46__1 [MCH4574741.1]

39. DUTP diphosphatase, EC 3.6.1.-, 3.6.1.23, 3.6.1.9
   DUTP + H2O -> H+ + Diphosphate + DUMP  (cytoplasm)
   Genes: G_MCH4571762__46__1 [MCH4571762.1] or G_MCH4577087__46__1 [MCH4577087.1]

40. Thymidylate synthase, EC 2.1.1.45
   5,10-Methylenetetrahydrofolate + DUMP -> DTMP + 7,8-Dihydrofolate  (cytoplasm)
   Genes: G_MCH4571992__46__1 [MCH4571992.1]

41. 5'-nucleotidase (dTMP), EC 3.1.3.35, 3.1.3.89, 3.1.3.5
   DTMP + H2O -> Phosphate + Thymidine  (cytoplasm)
   Genes: G_MCH4572457__46__1 [MCH4572457.1]

42. Thymidine kinase (ATP:thymidine), EC 2.7.1.145, 2.7.1.21
   Thymidine + ATP -> H+ + ADP + DTMP  (cytoplasm)
   Genes: G_MCH4574229__46__1 [MCH4574229.1] or G_MCH4576315__46__1 [MCH4576315.1]

43. DTMP kinase, EC 2.7.4.13, 2.7.4.12, 2.7.4.9
   ATP + DTMP <-> ADP + DTDP  (cytoplasm)
   Genes: G_MCH4575917__46__1 [MCH4575917.1]

44. Nucleoside-diphosphate kinase (ATP:dTDP), EC 2.7.4.6
   ATP + DTDP <-> ADP + DTTP  (cytoplasm)
   Genes: G_MCH4574741__46__1 [MCH4574741.1]

45. Nucleoside triphosphate pyrophosphorylase (dttp), EC 3.6.1.19, 3.6.1.9
   DTTP + H2O -> H+ + DTMP + Diphosphate  (cytoplasm)
   Genes: G_MCH4577087__46__1 [MCH4577087.1]

46. RE2954
   Phosphoenolpyruvate + H+ + DTDP -> DTTP + Pyruvate  (cytoplasm)
   Genes: G_MCH4574000__46__1 [MCH4574000.1]

47. 5'-nucleotidase (dUMP), EC 3.1.3.5, 3.1.3.89
   H2O + DUMP -> Deoxyuridine + Phosphate  (cytoplasm)
   Genes: G_MCH4571656__46__1 [MCH4571656.1] or G_MCH4572457__46__1 [MCH4572457.1]

48. Deoxyuridine kinase (ATP:Deoxyuridine), EC 2.7.1.145, 2.7.1.21
   Deoxyuridine + ATP -> H+ + ADP + DUMP  (cytoplasm)
   Genes: G_MCH4572395__46__1 [MCH4572395.1]

49. 5'-nucleotidase (CMP), EC 3.1.3.5, 3.1.3.91
   H2O + CMP -> Cytidine + Phosphate  (cytoplasm)
   Genes: G_MCH4572457__46__1 [MCH4572457.1]

50. Cytidine kinase (GTP), EC 2.7.1.48, 2.7.1.213
   Cytidine + GTP -> H+ + GDP + CMP  (cytoplasm)
   Genes: G_MCH4575191__46__1 [MCH4575191.1]

51. ATP:cytidine 5'-phosphotransferase, EC 2.7.1.48, 2.7.1.213
   Cytidine + ATP -> H+ + ADP + CMP  (cytoplasm)

52. 5'-nucleotidase (AMP), EC 3.1.3.5
   H2O + AMP -> Phosphate + Adenosine  (cytoplasm)
   Genes: G_MCH4571656__46__1 [MCH4571656.1] or G_MCH4572457__46__1 [MCH4572457.1]

53. Adenosine kinase, EC 2.7.1.74, 2.7.1.20
   ATP + Adenosine -> H+ + ADP + AMP  (cytoplasm)
   Genes: G_MCH4571717__46__1 [MCH4571717.1]

54. Adenosine deaminase, EC 3.5.4.4
   H+ + Adenosine + H2O -> Ammonium + Inosine  (cytoplasm)
   Genes: G_MCH4572980__46__1 [MCH4572980.1]

55. Adenylate kinase, EC 2.7.4.3
   ATP + AMP <-> 2 ADP  (cytoplasm)
   Genes: G_MCH4571717__46__1 [MCH4571717.1]

56. Nucleoside-diphosphate kinase (ATP:UDP), EC 2.7.4.6
   ATP + UDP <-> ADP + UTP  (cytoplasm)
   Genes: G_MCH4574741__46__1 [MCH4574741.1]

57. Ribonucleoside-triphosphate reductase (UTP) (flavodoxin)
   2 Flavodoxin reduced + 2 H+ + UTP -> DUTP + H2O + 2 Flavodoxin semi oxidized  (cytoplasm)
   Genes: G_MCH4574308__46__1 [MCH4574308.1]

58. Nucleoside triphosphate pyrophosphorylase (utp), EC 3.6.1.8, 3.6.1.9
   UTP + H2O -> H+ + UMP + Diphosphate  (cytoplasm)
   Genes: G_MCH4577087__46__1 [MCH4577087.1]

59. Nucleoside-diphosphate kinase (ATP:GDP), EC 2.7.4.6
   ATP + GDP <-> ADP + GTP  (cytoplasm)
   Genes: G_MCH4574741__46__1 [MCH4574741.1]

60. ADPribose diphosphatase, EC 3.6.1.13
   ADPribose + H2O -> Alpha-D-Ribose 5-phosphate + 2 H+ + AMP  (cytoplasm)
   Genes: G_MCH4571452__46__1 [MCH4571452.1] or G_MCH4573284__46__1 [MCH4573284.1]

61. AMP nucleosidase, EC 3.2.2.4
   H2O + AMP -> Alpha-D-Ribose 5-phosphate + Adenine  (cytoplasm)
   Genes: G_MCH4574706__46__1 [MCH4574706.1]

62. Cytosine deaminase, EC 3.5.4.1
   H+ + H2O + Cytosine -> Ammonium + Uracil  (cytoplasm)
   Genes: G_MCH4575840__46__1 [MCH4575840.1] or G_MCH4575840__46__1 [MCH4575840.1] or G_MCH4572553__46__1 [MCH4572553.1]

63. Ap5A hydrolase, EC 3.6.1.61
   H2O + P1,P5-Bis(5'-adenosyl) pentaphosphate -> 2 H+ + ADP + ATP  (cytoplasm)
   Genes: G_MCH4576872__46__1 [MCH4576872.1]

64. Adenylate cyclase, EC 4.6.1.1
   ATP -> Diphosphate + CAMP  (cytoplasm)
   Genes: G_MCH4576316__46__1 [MCH4576316.1] or G_MCH4576316__46__1 [MCH4576316.1] or G_MCH4576402__46__1 [MCH4576402.1]

65. 3',5'-cyclic-nucleotide phosphodiesterase, EC 3.1.4.53, 3.1.4.17
   H2O + CAMP -> H+ + AMP  (cytoplasm)
   Genes: G_MCH4576069__46__1 [MCH4576069.1] or G_MCH4571593__46__1 [MCH4571593.1]

66. Nucleoside-triphosphatase (GTP), EC 3.6.1.5, 3.6.5.5, 3.6.1.15, 3.6.5.3, 3.6.5.1, 3.6.5.2, 3.6.5.6, 3.6.5.4
   H2O + GTP -> H+ + Phosphate + GDP  (cytoplasm)
   Genes: G_MCH4574173__46__1 [MCH4574173.1] or G_MCH4576572__46__1 [MCH4576572.1] or G_MCH4573812__46__1 [MCH4573812.1] or G_MCH4574731__46__1 [MCH4574731.1]

67. Adentylate kinase (GTP), EC 2.7.4.10, 2.7.4.4
   GTP + AMP <-> ADP + GDP  (cytoplasm)
   Genes: G_MCH4571717__46__1 [MCH4571717.1]

68. Gp4G hydrolase
   P1,P4-Bis(5'-guanosyl) tetraphosphate + H2O -> 2 H+ + 2 GDP  (cytoplasm)
   Genes: G_MCH4576872__46__1 [MCH4576872.1]

69. Cytidylate kinase (CMP), EC 2.7.4.25, 2.7.4.14
   ATP + CMP <-> ADP + CDP  (cytoplasm)
   Genes: G_MCH4575416__46__1 [MCH4575416.1]

70. CDP phosphohydrolase, EC 3.6.1.6, 3.6.1.5
   H2O + CDP -> H+ + Phosphate + CMP  (cytoplasm)

71. Ribonucleoside-diphosphate reductase (CDP), EC 1.17.4.1
   Reduced thioredoxin + CDP -> Oxidized thioredoxin + H2O + DCDP  (cytoplasm)
   Genes: G_MCH4575491__46__1 [MCH4575491.1] and G_MCH4575490__46__1 [MCH4575490.1]

72. Nucleoside-diphosphate kinase (ATP:dCDP), EC 2.7.4.6
   ATP + DCDP <-> ADP + DCTP  (cytoplasm)
   Genes: G_MCH4574741__46__1 [MCH4574741.1]

73. DCTP deaminase, EC 3.5.4.13
   H+ + DCTP + H2O -> DUTP + Ammonium  (cytoplasm)
   Genes: G_MCH4572017__46__1 [MCH4572017.1]

74. Nucleoside triphosphate pyrophosphorylase (dctp), EC 3.6.1.9, 3.6.1.12, 3.6.1.65
   DCTP + H2O -> H+ + Diphosphate + DCMP  (cytoplasm)
   Genes: G_MCH4577087__46__1 [MCH4577087.1]

75. Cytidylate kinase (dCMP), EC 2.7.4.13, 2.7.4.14, 2.7.4.25
   ATP + DCMP <-> ADP + DCDP  (cytoplasm)
   Genes: G_MCH4575416__46__1 [MCH4575416.1]

76. 5'-nucleotidase (dCMP), EC 3.1.3.5, 3.1.3.89
   DCMP + H2O -> Phosphate + Deoxycytidine  (cytoplasm)
   Genes: G_MCH4571656__46__1 [MCH4571656.1] or G_MCH4572457__46__1 [MCH4572457.1]

77. Nucleoside-diphosphate kinase (ATP:CDP), EC 2.7.4.6
   ATP + CDP <-> CTP + ADP  (cytoplasm)
   Genes: G_MCH4574741__46__1 [MCH4574741.1]

78. Nucleoside-triphosphatase (CTP), EC 3.6.1.5, 3.6.1.15
   CTP + H2O -> H+ + Phosphate + CDP  (cytoplasm)
   Genes: G_MCH4574173__46__1 [MCH4574173.1]

79. Ribonucleoside-diphosphate reductase (CDP) (glutaredoxin)
   Glutaredoxin (reduced) + CDP -> H2O + DCDP + Glutaredoxin (oxidized)  (cytoplasm)
   Genes: G_MCH4575491__46__1 [MCH4575491.1]

80. Pyruvate kinase(4), EC 2.7.1.40
   Phosphoenolpyruvate + H+ + CDP -> CTP + Pyruvate  (cytoplasm)
   Genes: G_MCH4574000__46__1 [MCH4574000.1]

81. Ribonucleoside-triphosphate reductase (CTP) (flavodoxin)
   2 Flavodoxin reduced + 2 H+ + CTP -> DCTP + H2O + 2 Flavodoxin semi oxidized  (cytoplasm)
   Genes: G_MCH4574308__46__1 [MCH4574308.1]

82. Nucleoside triphosphate pyrophosphorylase (ctp), EC 3.6.1.8, 3.6.1.9, 3.6.1.65
   CTP + H2O -> H+ + Diphosphate + CMP  (cytoplasm)
   Genes: G_MCH4577087__46__1 [MCH4577087.1]

83. 5'-nucleotidase (dGMP), EC 3.1.3.5, 3.1.3.89
   H2O + DGMP -> Deoxyguanosine + Phosphate  (periplasm)
   Genes: G_MCH4571656__46__1 [MCH4571656.1] or G_MCH4572457__46__1 [MCH4572457.1]

84. Ribonucleoside-diphosphate reductase (UDP) (glutaredoxin)
   Glutaredoxin (reduced) + UDP -> DUDP + H2O + Glutaredoxin (oxidized)  (cytoplasm)
   Genes: G_MCH4575491__46__1 [MCH4575491.1]

85. Ribonucleoside-diphosphate reductase (ADP) (glutaredoxin)
   ADP + Glutaredoxin (reduced) -> DADP + H2O + Glutaredoxin (oxidized)  (cytoplasm)
   Genes: (G_MCH4575490__46__1 [MCH4575490.1] and G_MCH4575491__46__1 [MCH4575491.1]) or (G_MCH4575691__46__1 [MCH4575691.1] and G_MCH4575689__46__1 [MCH4575689.1])

86. Ribonucleoside-diphosphate reductase (GDP) (glutaredoxin)
   Glutaredoxin (reduced) + GDP -> DGDP + H2O + Glutaredoxin (oxidized)  (cytoplasm)
   Genes: (G_MCH4575490__46__1 [MCH4575490.1] and G_MCH4575491__46__1 [MCH4575491.1]) or (G_MCH4575691__46__1 [MCH4575691.1] and G_MCH4575689__46__1 [MCH4575689.1])

87. Nucleoside-diphosphate kinase (ATP:dGDP), EC 2.7.4.6
   DGDP + ATP <-> ADP + DGTP  (cytoplasm)
   Genes: G_MCH4574741__46__1 [MCH4574741.1]

88. Nucleoside triphosphate tripolyhydrolase, EC 3.1.5.1
   H2O + DGTP -> Inorganic triphosphate + Deoxyguanosine  (cytoplasm)
   Genes: G_MCH4574935__46__1 [MCH4574935.1]

89. Nucleoside triphosphate pyrophosphorylase (dgtp), EC 3.6.1.-, 3.6.1.19, 3.6.1.9
   H2O + DGTP -> H+ + Diphosphate + DGMP  (cytoplasm)
   Genes: G_MCH4577087__46__1 [MCH4577087.1]

90. 5'-nucleotidase (dGMP), EC 3.1.3.5, 3.1.3.89
   DGMP + H2O -> Phosphate + Deoxyguanosine  (cytoplasm)
   Genes: G_MCH4571656__46__1 [MCH4571656.1] or G_MCH4572457__46__1 [MCH4572457.1]

91. Deoxyguanylate kinase (dGMP:ATP), EC 2.7.4.13, 2.7.4.12, 2.7.4.8
   ATP + DGMP <-> ADP + DGDP  (cytoplasm)
   Genes: G_MCH4574154__46__1 [MCH4574154.1]

92. Guanylate cyclase, EC 4.6.1.2, 4.6.1.1
   GTP -> Diphosphate + 3',5'-Cyclic GMP  (cytoplasm)
   Genes: G_MCH4576316__46__1 [MCH4576316.1] or G_MCH4576316__46__1 [MCH4576316.1] or G_MCH4576402__46__1 [MCH4576402.1]

93. 3',5'-cyclic-nucleotide phosphodiesterase, EC 3.1.4.35, 3.1.4.17
   H2O + 3',5'-Cyclic GMP -> H+ + GMP  (cytoplasm)
   Genes: G_MCH4576069__46__1 [MCH4576069.1] or G_MCH4571593__46__1 [MCH4571593.1]

94. ATP amine hydrolysis (spontaneous), EC 3.5.4.17, 3.5.4.18
   H+ + ATP + H2O -> Ammonium + ITP  (cytoplasm)
   Genes: none (spontaneous)

95. Adentylate kinase (ITP)
   ITP + AMP <-> ADP + IDP  (cytoplasm)
   Genes: G_MCH4571717__46__1 [MCH4571717.1]

96. Nucleoside-triphosphatase (ITP), EC 3.6.1.5
   H2O + ITP -> H+ + Phosphate + IDP  (cytoplasm)
   Genes: G_MCH4574173__46__1 [MCH4574173.1]

97. Nucleoside triphosphate pyrophosphorylase (itp), EC 3.6.1.8, 3.6.1.-, 3.6.1.9
   H2O + ITP -> H+ + IMP + Diphosphate  (cytoplasm)
   Genes: G_MCH4577087__46__1 [MCH4577087.1]

98. 5'-nucleotidase (XMP), EC 3.1.3.5
   H2O + Xanthosine 5'-phosphate -> Xanthosine + Phosphate  (periplasm)
   Genes: G_MCH4571656__46__1 [MCH4571656.1] or G_MCH4572457__46__1 [MCH4572457.1]

99. 5'-nucleotidase (dUMP), EC 3.1.3.5, 3.1.3.89
   DUMP + H2O -> Deoxyuridine + Phosphate  (periplasm)
   Genes: G_MCH4571656__46__1 [MCH4571656.1] or G_MCH4572457__46__1 [MCH4572457.1]

100. 5'-nucleotidase (UMP), EC 3.1.3.5
   H2O + UMP -> Uridine + Phosphate  (periplasm)
   Genes: G_MCH4571656__46__1 [MCH4571656.1] or G_MCH4572457__46__1 [MCH4572457.1]

101. 5'-nucleotidase (dCMP), EC 3.1.3.5, 3.1.3.89
   H2O + DCMP -> Deoxycytidine + Phosphate  (periplasm)
   Genes: G_MCH4571656__46__1 [MCH4571656.1] or G_MCH4572457__46__1 [MCH4572457.1]

102. 5'-nucleotidase (CMP), EC 3.1.3.5, 3.1.3.91
   H2O + CMP -> Cytidine + Phosphate  (periplasm)
   Genes: G_MCH4571656__46__1 [MCH4571656.1] or G_MCH4572457__46__1 [MCH4572457.1]

103. 5'-nucleotidase (dTMP), EC 3.1.3.35, 3.1.3.89, 3.1.3.5
   H2O + DTMP -> Thymidine + Phosphate  (periplasm)
   Genes: G_MCH4571656__46__1 [MCH4571656.1] or G_MCH4572457__46__1 [MCH4572457.1]

104. 5'-nucleotidase (dAMP), EC 3.1.3.5, 3.1.3.89
   H2O + DAMP -> Phosphate + Deoxyadenosine  (periplasm)
   Genes: G_MCH4571656__46__1 [MCH4571656.1] or G_MCH4572457__46__1 [MCH4572457.1]

105. 5'-nucleotidase (AMP), EC 3.1.3.5
   H2O + AMP -> Adenosine + Phosphate  (periplasm)
   Genes: G_MCH4571656__46__1 [MCH4571656.1] or G_MCH4572457__46__1 [MCH4572457.1]

106. 5'-nucleotidase (GMP), EC 3.1.3.5
   H2O + GMP -> Guanosine + Phosphate  (periplasm)
   Genes: G_MCH4571656__46__1 [MCH4571656.1] or G_MCH4572457__46__1 [MCH4572457.1]

107. Ribonucleoside-diphosphate reductase (GDP), EC 1.17.4.1
   GDP + Reduced thioredoxin -> DGDP + Oxidized thioredoxin + H2O  (cytoplasm)
   Genes: G_MCH4575491__46__1 [MCH4575491.1] and G_MCH4575490__46__1 [MCH4575490.1]

108. Guanine phosphoribosyltransferase, EC 2.4.2.8, 2.4.2.7, 2.4.2.22
   Guanine + 5-Phospho-alpha-D-ribose 1-diphosphate -> Diphosphate + GMP  (cytoplasm)
   Genes: G_MCH4575698__46__1 [MCH4575698.1] or G_MCH4575142__46__1 [MCH4575142.1]

109. 5'-nucleotidase (IMP), EC 3.1.3.5, 3.1.3.99
   H2O + IMP -> Inosine + Phosphate  (periplasm)
   Genes: G_MCH4571656__46__1 [MCH4571656.1] or G_MCH4572457__46__1 [MCH4572457.1]

110. Diguanylate cyclase
   2 GTP -> Cyclic diguanosine monophosphate + 2 Diphosphate  (cytoplasm)
   Genes: G_MCH4572372__46__1 [MCH4572372.1] or G_MCH4575301__46__1 [MCH4575301.1] or G_MCH4573327__46__1 [MCH4573327.1] or G_MCH4576631__46__1 [MCH4576631.1] or G_MCH4571808__46__1 [MCH4571808.1]

111. Linear diguanylate phosphodiesterase
   5-Phosphoguanylyl(3->5)guanosine + H2O -> H+ + 2 GMP  (cytoplasm)
   Genes: G_MCH4575623__46__1 [MCH4575623.1]

112. Ribonucleoside-triphosphate reductase (ATP) (flavodoxin)
   2 Flavodoxin reduced + 2 H+ + ATP -> DATP + H2O + 2 Flavodoxin semi oxidized  (cytoplasm)
   Genes: G_MCH4574308__46__1 [MCH4574308.1]

113. Ribonucleoside-triphosphate reductase (GTP) (flavodoxin)
   2 Flavodoxin reduced + 2 H+ + GTP -> H2O + 2 Flavodoxin semi oxidized + DGTP  (cytoplasm)
   Genes: G_MCH4574308__46__1 [MCH4574308.1]

114. Ap4A synthetase, EC 2.7.7
   H+ + 2 ATP -> Diphosphate + P1,P4-Bis(5'-adenosyl) tetraphosphate  (cytoplasm)
   Genes: G_MCH4577027__46__1 [MCH4577027.1]

115. Ap4A hydrolase, EC 3.6.1.41
   H2O + P1,P4-Bis(5'-adenosyl) tetraphosphate -> 2 H+ + 2 ADP  (cytoplasm)
   Genes: G_MCH4576872__46__1 [MCH4576872.1]

116. Pyruvate kinase(2), EC 2.7.1.40
   Phosphoenolpyruvate + H+ + UDP -> UTP + Pyruvate  (cytoplasm)
   Genes: G_MCH4574000__46__1 [MCH4574000.1]

117. Pyruvate kinase(3), EC 2.7.1.40
   Phosphoenolpyruvate + H+ + GDP -> GTP + Pyruvate  (cytoplasm)
   Genes: G_MCH4574000__46__1 [MCH4574000.1]

118. Nicotinate-nucleotide adenylyltransferase, EC 2.7.7.18, 2.7.7.1
   H+ + ATP + Nicotinate D-ribonucleotide <-> Diphosphate + Deamino-NAD+  (cytoplasm)
   Genes: G_MCH4574868__46__1 [MCH4574868.1]

119. GTP amine hydrolysis (spontaneous)
   H+ + H2O + GTP -> XTP + Ammonium  (cytoplasm)
   Genes: G_MCH4577127__46__1 [MCH4577127.1]

120. Nucleoside triphosphate pyrophosphorylase (xtp), EC 3.6.1.66, 3.6.1.-
   XTP + H2O -> H+ + Diphosphate + Xanthosine 5'-phosphate  (cytoplasm)
   Genes: G_MCH4574713__46__1 [MCH4574713.1]

121. Nucleoside triphosphate pyrophosphorylase (atp), EC 3.6.1.8, 3.6.1.9
   ATP + H2O -> H+ + Diphosphate + AMP  (cytoplasm)
   Genes: G_MCH4577087__46__1 [MCH4577087.1]

122. Nucleoside triphosphate pyrophosphorylase (gtp), EC 3.6.1.8, 3.6.1.-, 3.6.1.9
   H2O + GTP -> H+ + Diphosphate + GMP  (cytoplasm)
   Genes: G_MCH4577087__46__1 [MCH4577087.1]

123. Peroxyaminoacrylate reductase
   NADH + Peroxyaminoacrylate -> NAD+ + H2O + 3-Aminoacrylate  (cytoplasm)
   Genes: G_MCH4572862__46__1 [MCH4572862.1]

124. 3-aminoacrylate hydrolase, EC 3.5.1.-
   H+ + H2O + 3-Aminoacrylate -> Ammonium + Malonate semialdehyde  (cytoplasm)
   Genes: G_MCH4576138__46__1 [MCH4576138.1]

125. Malonic semialdehyde reductase, EC 1.1.1.298, 1.1.1.-
   H+ + Malonate semialdehyde + NADPH -> NADP+ + 3-Hydroxypropanoate  (cytoplasm)
   Genes: G_MCH4574683__46__1 [MCH4574683.1]

126. Carbamate deaminase, EC 4.2.1.104, 3.5.1.110
   2 H+ + Carbamate -> Ammonium + CO2  (cytoplasm)
   Genes: G_MCH4571809__46__1 [MCH4571809.1]

Genes: G_MCH4575191__46__1, G_MCH4575698__46__1, G_MCH4574741__46__1, G_MCH4576180__46__1, G_MCH4577087__46__1, G_MCH4574935__46__1, G_MCH4575491__46__1, G_MCH4575490__46__1, G_MCH4571992__46__1, G_MCH4574229__46__1, G_MCH4576315__46__1, G_MCH4571717__46__1, G_MCH4571656__46__1, G_MCH4572457__46__1, G_MCH4577065__46__1, G_MCH4572772__46__1, G_MCH4575142__46__1, G_MCH4571452__46__1, G_MCH4573284__46__1, G_MCH4574706__46__1, G_MCH4572017__46__1, G_MCH4575840__46__1, G_MCH4572553__46__1, G_MCH4576872__46__1, G_MCH4576316__46__1, G_MCH4576402__46__1, G_MCH4574173__46__1, G_MCH4576572__46__1, G_MCH4573812__46__1, G_MCH4574731__46__1, G_MCH4575416__46__1, G_MCH4575691__46__1, G_MCH4575689__46__1, G_MCH4574713__46__1, G_MCH4571762__46__1, G_MCH4576069__46__1, G_MCH4571593__46__1, G_MCH4572372__46__1, G_MCH4575301__46__1, G_MCH4573327__46__1, G_MCH4576631__46__1, G_MCH4571808__46__1, G_MCH4575623__46__1, G_MCH4574308__46__1, G_MCH4574000__46__1, G_MCH4577027__46__1, G_MCH4574868__46__1, G_MCH4574154__46__1, G_MCH4577127__46__1, G_MCH4572980__46__1, G_MCH4572862__46__1, G_MCH4575917__46__1, G_MCH4572395__46__1, G_MCH4574306__46__1, G_MCH4572672__46__1, G_MCH4574552__46__1, G_MCH4574683__46__1, G_MCH4576138__46__1, G_MCH4571809__46__1